Glycerophospholipid metabolism in Bartonella henselae
Subsystem of 38323.36 (emmamglass/PATHGENN), a genome-scale metabolic model of Bartonella henselae. It holds 13 reactions and 10 genes.
The model file names no subsystems; reactions are grouped by the subsystem or pathway that their identifiers have in BiGG, VMH, KEGG or MetaCyc, so a group may be only a fragment of its pathway.
Identifiers like bhn:PRJBM_00195 are KEGG genes, often of other species, which seem to stand in for this genome's matching genes.

1. Glycerophosphodiester phosphodiesterase (Glycerophosphoethanolamine) (rxn29959_c), EC 3.1.4.2, 3.1.4.46
   Glycerophosphoethanolamine + H2O -> Aminoethanol + H+ + Glycerol-3-phosphate  (cytosol)
   Genes: bhn:PRJBM_00195

2. RXN-6841 (rxn28327_c), EC 1.1.5.3, 1.1.99.5
   Glycerol-3-phosphate + FAD <-> Glycerone-phosphate + FADH2  (cytosol)
   Genes: bhn:PRJBM_00789

3. 1.1.1.8-RXN (rxn37873_c), EC 1.1.1.94
   NAD + Glycerol-3-phosphate <-> NADH + H+ + Glycerone-phosphate  (cytosol)
   Genes: bhe:BH01260

4. Glycerol-3-Phosphate Dehydrogenase (Nad(P)+)-(Nadp) (rxn31786_c), EC 1.1.1.94
   NADP + Glycerol-3-phosphate <-> NADPH + H+ + Glycerone-phosphate  (cytosol)
   Genes: bhe:BH01260

5. Phosphatidylethanolamine phosphatidohydrolase (rxn06086_c), EC 3.1.4.4
   Phosphatidylethanolamine + H2O <-> 1,2-diacyl-sn-glycerol 3-phosphate + H+ + Aminoethanol  (cytosol)
   Genes: pve:UC34_13150

6. Ethanolamine Ammonia-Lyase (Acetaldehyde-Forming) (rxn00539_c), EC 4.3.1.7
   Aminoethanol -> NH3 + Acetaldehyde  (cytosol)
   Genes: dor:Desor_1644

7. Phosphatidylcholine phosphatidohydrolase (rxn05963_c), EC 3.1.4.4
   H2O + Lecithin <-> H+ + Choline + 1,2-diacyl-sn-glycerol 3-phosphate  (cytosol)
   Genes: pve:UC34_13150

8. CDP-diacylglycerol:choline O-phosphatidyltransferase (rxn06971_c), EC 2.7.8.24
   Choline + CDP-diacylglycerol <-> Lecithin + CMP + H+  (cytosol)
   Genes: bhn:PRJBM_00839

9. CTP:phosphatidate cytidyltransferase (rxn06043_c), EC 2.7.7.41
   CTP + 1,2-diacyl-sn-glycerol 3-phosphate <-> PPi + CDP-diacylglycerol  (cytosol)
   Genes: bhe:BH06260

10. Cdp-Diacylglycerol:Phosphatidylglycerol 3-Phosphatidyltransferase (rxn06081_c), EC 2.7.8.-
   Phosphatidylglycerol + CDP-diacylglycerol <-> Cardiolipin + CMP + H+  (cytosol)
   Genes: bhe:BH05540

11. cardiolipin synthase (rxn07267_c), EC 2.7.8.-
   2 Phosphatidylglycerol <-> Glycerol + Cardiolipin  (cytosol)
   Genes: samy:DB32_003546

12. Sn-Glycero-3-Phosphocholine Glycerophosphohydrolase (rxn33398_c), EC 3.1.4.2, 3.1.4.46
   Glycerophosphocholine + H2O -> Choline + H+ + Glycerol-3-phosphate  (cytosol)
   Genes: bhn:PRJBM_00195

13. Phsophatidyl-L-serine carboxy-lyase (rxn06090_c), EC 4.1.1.65
   H+ + ps_BS <-> CO2 + Phosphatidylethanolamine  (cytosol)
   Genes: bhe:BH05210

Genes: bhn:PRJBM_00789, bhn:PRJBM_00195, bhn:PRJBM_00839, pve:UC34_13150, dor:Desor_1644, bhe:BH05540, bhe:BH01260, bhe:BH06260, samy:DB32_003546, bhe:BH05210